Core_model_1_0_0_alpha (Subasree514/Flux_Simulations): Sucrose Biosynthesis
Organism: an organism or community that the file does not name
5 reactions.

1. GLUC1PURIDYLTRANS-RXN:UTP--glucose-1-phosphate uridylyltransferase (GLUC1PURIDYLTRANS_RXN_c), EC 2.7.7.9
   GLC-1-P + H+ + UTP <-> PPi + UDP_GLUCOSE  (cytoplasm)

2. SUCROSE-PHOSPHATE-SYNTHASE-RXN:Sucrose-phosphate synthase (SUCROSE_PHOSPHATE_SYNTHASE_RXN_c), EC 2.4.1.14
   FRUCTOSE-6P + UDP_GLUCOSE -> H+ + SUCROSE-6P + UDP  (cytoplasm)

3. SUCROSE-PHOSPHATASE-RXN:Sucrose-phosphatase (SUCROSE_PHOSPHATASE_RXN_c), EC 3.1.3.24
   SUCROSE-6P + H2O -> Pi + Sucrose  (cytoplasm)

4. PHOSPHOGLUCMUT-RXN:|Phosphoglucomutase| (PHOSPHOGLUCMUT_RXN_c), EC 5.4.2.2
   GLC-1-P <-> GLC-6-P  (cytoplasm)

5. PHOSPHOGLUCMUT-RXN:|Phosphoglucomutase| (PHOSPHOGLUCMUT_RXN_p), EC 5.4.2.2
   GLC-1-P <-> GLC-6-P  (plastid)